AGORA2 Staphylococcus aureus M0628, a genome-scale metabolic model of Staphylococcus aureus M0628: subsystems with one or two reactions

Polycyclic aromatic hydrocarbon degradation
- 1-Hydroxy-2-naphthoate + 2 proton + Nicotinamide adenine dinucleotide - reduced + O2 -> 1,2-Naphthalenediol + Carbon dioxide + Water + Nicotinamide adenine dinucleotide in the cytosol. Salicylate hydroxylase (EC 1.14.13.1), encoded by U5C_RS12895.
- proton + Nicotinamide adenine dinucleotide - reduced + O2 + Salicylic acid, o-Hydroxybenzoic acid -> Catechol + Carbon dioxide + Water + Nicotinamide adenine dinucleotide in the cytosol. salicylate,NADH:oxygen oxidoreductase (1-hydroxylating, decarboxylating) (EC 1.14.13.1), encoded by U5C_RS12895.

Benzoate degradation
- 2-Hydroxymuconate <-> 4-Oxalocrotonate in the cytosol. 4-oxalocrotonate tautomerase (EC 5.3.2.6), encoded by U5C_RS07910.

Vitamin B6 metabolism
- Water + O-Phospho-4-hydroxy-L-threonine -> 4-Hydroxy-L-threonine + hydrogenphosphate in the cytosol. 4-Hydroxy-L-threonine synthase (EC 4.2.3.1), encoded by U5C_RS07750.
- Glyceraldehyde 3-phosphate + L-glutamine + D-ribulose 5-phosphate(2-) -> L-glutamate + 3 Water + proton + hydrogenphosphate + Pyridoxal 5-phosphate in the cytosol. Pyridoxine biosynthesis glutamine amidotransferase (EC 2.4.2.-), encoded by U5C_RS04215 or U5C_RS04210.

Aminobenzoate degradation
- 4-nitrophenyl phosphate(2-) + Water -> proton + hydrogenphosphate + 4-Hydroxynitrobenzene, p-Nitrophenol in the cytosol. 4-Nitrophenyl phosphate phosphohydrolase (EC 3.1.3.1, 3.1.3.2, 3.1.3.41), encoded by U5C_RS14480.
- Benzamide + Water -> benzoate + Ammonium in the cytosol. Acylamide aminohydrolase (EC 3.5.1.4), encoded by U5C_RS11560.

Methane metabolism
- formaldehyde + D-ribulose 5-phosphate(2-) <-> D-arabino-6-Phospho-hex-3-ulose in the cytosol. D-arabino-3-Hexulose 6-phosphate formaldehyde-lyase (EC 4.1.2.43), encoded by U5C_RS04460.
- D-arabino-6-Phospho-hex-3-ulose <-> D-Fructose 6-phosphate in the cytosol. 6-phospho-3-hexuloisomerase (EC 5.3.1.27), encoded by U5C_RS04465.

Oxidative phosphorylation
- 4 proton [cytosol] + 0.5 O2 [cytosol] + Ubiquinol-8 [cytosol] -> Water [cytosol] + 4 proton [extracellular space] + Ubiquinone-8 [cytosol]. Cytochrome Cbb3 oxidase (Ubiquinol) (EC 1.10.3.10), encoded by 1158461.3.476_10.peg or 1158461.3.477_9.peg or 1158461.3.478_11.peg or 1158461.3.479_12.peg.
- Water + Diphosphate -> proton + 2 hydrogenphosphate in the cytosol. Inorganic Diphosphatase (EC 3.6.1.1), encoded by U5C_RS11120.

tRNA Charging
- L-Glutamyl-tRNA(Glu) + proton + Nicotinamide adenine dinucleotide phosphate - reduced -> L-Glutamate 1-semialdehyde + Nicotinamide adenine dinucleotide phosphate + tRNA (Glu) in the cytosol. glutamyl-tRNA reductase (EC 1.2.1.70), encoded by U5C_RS09400.
- ATP + L-glutamate + tRNA (Glu) -> AMP + L-Glutamyl-tRNA(Glu) + Diphosphate in the cytosol. Glutamyl-tRNA synthetase (EC 6.1.1.17), encoded by U5C_RS04255.

Miscellaneous
- Carbon dioxide + Water <-> proton + Bicarbonate in the cytosol. Carboxylic Acid Dissociation (EC 4.2.1.1), no gene assigned.

Selenoamino acid metabolism
- Water + selenomethionine <-> 2-Oxobutanoate + Methaneselenol + Ammonium in the cytosol. Cystathionine Gamma-Lyase (EC 4.4.1.1), encoded by 1158461.3.2602.peg.

Biosynthesis of siderophore group nonribosomal peptides
- Water + Isochorismate -> 2,3-Dihydro-2,3-dihydroxybenzoate + Pyruvate in the cytosol. isochorismatase (EC 3.3.2.1), encoded by U5C_RS14570.

Nitrogen metabolism
- Nicotinamide adenine dinucleotide - reduced + 2 Nitric oxide + 2 O2 -> proton + Nicotinamide adenine dinucleotide + 2 Nitrate in the cytosol. nitric oxide dioxygenase (EC 1.14.12.17), encoded by 1158461.3.2406_88.peg.
- Nicotinamide adenine dinucleotide phosphate - reduced + 2 Nitric oxide + 2 O2 -> proton + Nicotinamide adenine dinucleotide phosphate + 2 Nitrate in the cytosol. nitric oxide dioxygenase (EC 1.14.12.17), encoded by 1158461.3.2406_88.peg.

Lipoate metabolism
- ATP + Lipoate <-> lipoyl-AMP(1-) + Diphosphate in the cytosol. RE1944 (EC 2.3.1.65), encoded by U5C_RS16450 or U5C_RS06255.

Sulfur metabolism
- 5 proton + 3 Nicotinamide adenine dinucleotide phosphate - reduced + Sulfite -> 3 Water + Hydrogen sulfide + 3 Nicotinamide adenine dinucleotide phosphate in the cytosol. sulfite reductase (NADPH2) (EC 1.8.1.2), encoded by 1158461.3.2083_15.peg.
- proton + Nicotinamide adenine dinucleotide phosphate - reduced + Oxidized thioredoxin <-> Nicotinamide adenine dinucleotide phosphate + Reduced thioredoxin in the cytosol. Thioredoxin reductase (EC 1.8.1.9), encoded by U5C_RS05415 or U5C_RS08465 or U5C_RS13230.

Others
- Water + Peptide-L-methionine + Oxidized thioredoxin <-> Peptide-L-methionine (R)-S-oxide + Reduced thioredoxin in the cytosol. Peptide-methionine thioredoxin-disulfide S-oxidoreductase, encoded by U5C_RS08205.